A KEGG organism pathway
Organism: Pseudomonas sp. KUIN-1 (Prokaryotes > Bacteria > other Gammaproteobacteria > Pseudomonas)
Projected from a reference pathway through KEGG orthologs, so not all of it need apply to this organism.

Reaction sequence 1 (genes listed for only part of it)
Step 1: L-Methionine => S-Adenosyl-L-methionine. Orthophosphate + Diphosphate + S-Adenosyl-L-methionine <=> ATP + L-Methionine + H2O (R00177, EC 2.5.1.6). Catalysed by S-adenosylmethionine synthetase: metK (KUIN1_48010).
Step 2: S-Adenosyl-L-methionine => S-Adenosylmethioninamine. S-Adenosyl-L-methionine + H+ <=> S-Adenosylmethioninamine + CO2 (R00178, EC 4.1.1.50). Catalysed by S-adenosylmethionine decarboxylase: speD (KUIN1_45770).
Step 3: S-Adenosylmethioninamine => 5'-Methylthioadenosine. S-Adenosylmethioninamine + Putrescine <=> 5'-Methylthioadenosine + Spermidine (R01920, EC 2.5.1.16). Catalysed by spermidine synthase: speE (KUIN1_18530).
Step 4: 5'-Methylthioadenosine => 5-Methylthio-D-ribose. Reaction R01401. No gene is listed for this step.
Step 5: 5-Methylthio-D-ribose => S-Methyl-5-thio-D-ribose 1-phosphate. Reaction R04143. No gene is listed for this step.
Alternative to steps 4-5: 5'-Methylthioadenosine => S-Methyl-5-thio-D-ribose 1-phosphate. 5'-Methylthioadenosine + Orthophosphate <=> Adenine + S-Methyl-5-thio-D-ribose 1-phosphate (R01402, EC 2.4.2.28). Catalysed by purine-nucleoside/S-methyl-5'-thioadenosine phosphorylase / adenosine deaminase: KUIN1_07410.
Step 6: S-Methyl-5-thio-D-ribose 1-phosphate <=> S-Methyl-5-thio-D-ribulose 1-phosphate (R04420, EC 5.3.1.23). Catalysed by methylthioribose-1-phosphate isomerase: mtnA (KUIN1_36120).
Step 7: S-Methyl-5-thio-D-ribulose 1-phosphate => 2,3-Diketo-5-methylthiopentyl-1-phosphate. S-Methyl-5-thio-D-ribulose 1-phosphate <=> 2,3-Diketo-5-methylthiopentyl-1-phosphate + H2O (R07392, EC 4.2.1.109). Catalysed by methylthioribulose-1-phosphate dehydratase: mtnB (KUIN1_18440).
Step 8: 2,3-Diketo-5-methylthiopentyl-1-phosphate => 2-Hydroxy-3-keto-5-methylthiopentenyl-1-phosphate. Reaction R07393. No gene is listed for this step.
Step 9: 2-Hydroxy-3-keto-5-methylthiopentenyl-1-phosphate => 1,2-Dihydroxy-5-(methylthio)pent-1-en-3-one. Reaction R07394. No gene is listed for this step.
Alternative to steps 8-9: 2,3-Diketo-5-methylthiopentyl-1-phosphate => 1,2-Dihydroxy-5-(methylthio)pent-1-en-3-one. 2,3-Diketo-5-methylthiopentyl-1-phosphate + H2O <=> 1,2-Dihydroxy-5-(methylthio)pent-1-en-3-one + Orthophosphate (R07395, EC 3.1.3.77). Catalysed by enolase-phosphatase E1: mtnC (KUIN1_18460).
Step 10: 1,2-Dihydroxy-5-(methylthio)pent-1-en-3-one => 4-Methylthio-2-oxobutanoic acid. 1,2-Dihydroxy-5-(methylthio)pent-1-en-3-one + Oxygen <=> 4-Methylthio-2-oxobutanoic acid + Formate (R07364, EC 1.13.11.54). Catalysed by 1,2-dihydroxy-3-keto-5-methylthiopentene dioxygenase: mtnD (KUIN1_18450).
Step 11: 4-Methylthio-2-oxobutanoic acid => L-Methionine. 4-Methylthio-2-oxobutanoic acid + L-Glutamate <=> L-Methionine + 2-Oxoglutarate (R07396, EC 2.6.1.57). Catalysed by aromatic-amino-acid transaminase: KUIN1_19590, KUIN1_49440.

Reaction sequence 2
Step 1: L-Serine <=> O-Acetyl-L-serine. L-Serine + Acetyl-CoA <=> O-Acetyl-L-serine + CoA (R00586, EC 2.3.1.30). Catalysed by serine O-acetyltransferase: KUIN1_03680, KUIN1_12920.
Step 2: O-Acetyl-L-serine + Hydrogen sulfide => L-Cysteine. O-Acetyl-L-serine + Hydrogen sulfide <=> L-Cysteine + Acetate (R00897, EC 2.5.1.47). Catalysed by cysteine synthase: KUIN1_15610.

Reaction sequence 3 (genes listed for only part of it)
Step 1: L-Aspartate => 4-Phospho-L-aspartate. ATP + L-Aspartate <=> ADP + 4-Phospho-L-aspartate (R00480, EC 2.7.2.4). Catalysed by aspartate kinase: KUIN1_35200.
Step 2: 4-Phospho-L-aspartate => L-Aspartate 4-semialdehyde. L-Aspartate 4-semialdehyde + Orthophosphate + NADP+ <=> 4-Phospho-L-aspartate + NADPH + H+ (R02291, EC 1.2.1.11). Catalysed by aspartate-semialdehyde dehydrogenase: asd (KUIN1_19700).
Step 3: L-Aspartate 4-semialdehyde <=> L-Homoserine. L-Homoserine + NAD+ <=> L-Aspartate 4-semialdehyde + NADH + H+ (R01773, EC 1.1.1.3). Catalysed by homoserine dehydrogenase: KUIN1_13720. Alternatively: L-Homoserine + NADP+ <=> L-Aspartate 4-semialdehyde + NADPH + H+ (R01775, EC 1.1.1.3). Catalysed by homoserine dehydrogenase: KUIN1_13720.
Step 4: L-Homoserine <=> O-Succinyl-L-homoserine. Succinyl-CoA + L-Homoserine <=> CoA + O-Succinyl-L-homoserine (R01777, EC 2.3.1.46). Catalysed by homoserine O-acetyltransferase/O-succinyltransferase: KUIN1_26290, metX (KUIN1_04850).
Step 5: O-Succinyl-L-homoserine => L-Cystathionine. Reaction R03260. No gene is listed for this step.
Step 6: From the product of step 3: L-Homoserine => O-Phospho-L-homoserine. Reaction R01771. No gene is listed for this step.
Step 7: O-Phospho-L-homoserine => L-Cystathionine. Reaction R13363. No gene is listed for this step.
Step 8: L-Cystathionine => L-Homocysteine. L-Cystathionine + H2O <=> L-Homocysteine + Ammonia + Pyruvate (R01286, EC 4.4.1.13). Catalysed by cysteine-S-conjugate beta-lyase: KUIN1_06190.
Step 9: L-Homocysteine => L-Methionine. 5-Methyltetrahydrofolate + L-Homocysteine <=> Tetrahydrofolate + L-Methionine (R00946, EC 2.1.1.13). Catalysed by 5-methyltetrahydrofolate--homocysteine methyltransferase: metH (KUIN1_24590). Alternatively: 5-Methyltetrahydropteroyltri-L-glutamate + L-Homocysteine <=> Tetrahydropteroyltri-L-glutamate + L-Methionine (R04405, EC 2.1.1.14). Catalysed by 5-methyltetrahydropteroyltriglutamate--homocysteine methyltransferase: KUIN1_27710.

Further reactions
S-Adenosyl-L-homocysteine => L-Homocysteine. S-Adenosyl-L-homocysteine + H2O <=> Adenosine + L-Homocysteine (R00192, EC 3.13.2.1). Catalysed by adenosylhomocysteinase: ahcY (KUIN1_04710).
5'-Methylthioadenosine => 5'-S-Methyl-5'-thioinosine. 5'-Methylthioadenosine + H2O <=> 5'-S-Methyl-5'-thioinosine + Ammonia (R09660, EC 3.5.4.31). Catalysed by 5-methylthioadenosine/S-adenosylhomocysteine deaminase: KUIN1_36130.
5'-S-Methyl-5'-thioinosine => S-Methyl-5-thio-D-ribose 1-phosphate. 5'-S-Methyl-5'-thioinosine + Orthophosphate <=> Hypoxanthine + S-Methyl-5-thio-D-ribose 1-phosphate (R09668, EC 2.4.2.44). Catalysed by 5'-methylthioinosine phosphorylase: KUIN1_32400.
S-Adenosyl-L-methionine => N-Acyl-L-homoserine lactone + 5'-Methylthioadenosine. Acyl-[acyl-carrier protein] + S-Adenosyl-L-methionine <=> Acyl-carrier protein + 5'-Methylthioadenosine + N-Acyl-L-homoserine lactone (R08940, EC 2.3.1.184). Catalysed by acyl homoserine lactone synthase: KUIN1_16020.
1,2-Dihydroxy-5-(methylthio)pent-1-en-3-one => 3-(Methylthio)propanoate. 1,2-Dihydroxy-5-(methylthio)pent-1-en-3-one + Oxygen <=> 3-(Methylthio)propanoate + Formate + CO (R07363, EC 1.13.11.53). Catalysed by 1,2-dihydroxy-3-keto-5-methylthiopentene dioxygenase: mtnD.
S-Inosyl-L-homocysteine => S-Adenosyl-L-homocysteine. S-Adenosyl-L-homocysteine + H2O <=> S-Inosyl-L-homocysteine + Ammonia (R00193, EC 3.5.4.28). Catalysed by 5-methylthioadenosine/S-adenosylhomocysteine deaminase: KUIN1_36130.
L-Homoserine => O-Acetyl-L-homoserine. Acetyl-CoA + L-Homoserine <=> CoA + O-Acetyl-L-homoserine (R01776, EC 2.3.1.31). Catalysed by homoserine O-acetyltransferase/O-succinyltransferase: KUIN1_26290, metX.
2-Oxobutanoate <=> (S)-2-Aminobutanoate. (S)-2-Aminobutanoate + 2-Oxoglutarate <=> 2-Oxobutanoate + L-Glutamate (R10991, EC 2.6.1.42). Catalysed by branched-chain amino acid aminotransferase: KUIN1_11950.
(S)-2-Aminobutanoate => gamma-L-Glutamyl-L-2-aminobutyrate. ATP + L-Glutamate + (S)-2-Aminobutanoate <=> ADP + Orthophosphate + gamma-L-Glutamyl-L-2-aminobutyrate (R10993, EC 6.3.2.2). Catalysed by glutamate---cysteine ligase: gshA (KUIN1_02580).
gamma-L-Glutamyl-L-2-aminobutyrate => Ophthalmate. ATP + gamma-L-Glutamyl-L-2-aminobutyrate + Glycine <=> ADP + Orthophosphate + Ophthalmate (R10994, EC 6.3.2.3). Catalysed by glutathione synthase: gshB (KUIN1_04980).
O-Succinyl-L-homoserine => L-Homocysteine. O-Succinyl-L-homoserine + Hydrogen sulfide <=> L-Homocysteine + Succinate (R01288, EC 2.5.1.-). Catalysed by O-succinylhomoserine sulfhydrylase: metZ (KUIN1_16520).
L-Cysteine <=> Pyruvate. L-Cysteine + H2O <=> Hydrogen sulfide + Pyruvate + Ammonia (R00782, EC 4.4.1.13). Catalysed by cysteine-S-conjugate beta-lyase: KUIN1_06190.
3-Sulfino-L-alanine => 3-Sulfinylpyruvate. 3-Sulfino-L-alanine + 2-Oxoglutarate <=> 3-Sulfinylpyruvate + L-Glutamate (R02619, EC 2.6.1.1). Catalysed by aspartate aminotransferase: aspB (KUIN1_27050).
Mercaptopyruvate => Pyruvate. Mercaptopyruvate + Thioredoxin <=> Hydrogen sulfide + Pyruvate + Thioredoxin disulfide (R03105, EC 2.8.1.2). Catalysed by thiosulfate/3-mercaptopyruvate sulfurtransferase: KUIN1_47590.
L-Cysteine <=> Mercaptopyruvate. L-Cysteine + 2-Oxoglutarate <=> Mercaptopyruvate + Glutamate (R00896, EC 2.6.1.1). Catalysed by aspartate aminotransferase: aspB.
L-Cysteate <=> 3-Sulfopyruvate. L-Cysteate + 2-Oxoglutarate <=> 3-Sulfopyruvate + L-Glutamate (R02433, EC 2.6.1.1). Catalysed by aspartate aminotransferase: aspB.
D-Cysteine => Pyruvate. D-Cysteine + H2O <=> Hydrogen sulfide + Ammonia + Pyruvate (R01874, EC 4.4.1.15). Catalysed by D-cysteine desulfhydrase: KUIN1_03670.
L-Cystine => Thiocysteine. L-Cystine + H2O <=> Pyruvate + Ammonia + Thiocysteine (R02408, EC 4.4.1.13). Catalysed by cysteine-S-conjugate beta-lyase: KUIN1_06190.
L-Serine => Dehydroalanine. L-Serine <=> Dehydroalanine + H2O (R00590, EC 4.3.1.17). Catalysed by L-serine dehydratase: KUIN1_34870.
O-Phospho-L-serine <=> 3-Phosphonooxypyruvate. O-Phospho-L-serine + 2-Oxoglutarate <=> 3-Phosphonooxypyruvate + L-Glutamate (R04173, EC 2.6.1.52). Catalysed by phosphoserine aminotransferase: serC (KUIN1_36100).
3-Phosphonooxypyruvate <=> 3-Phospho-D-glycerate. 3-Phospho-D-glycerate + NAD+ <=> 3-Phosphonooxypyruvate + NADH + H+ (R01513, EC 1.1.1.95). Catalysed by D-3-phosphoglycerate dehydrogenase / 2-oxoglutarate reductase: KUIN1_48980.
O-Phospho-L-serine => L-Cysteine. O-Phospho-L-serine + Hydrogen sulfide <=> L-Cysteine + Orthophosphate (R07274, EC 2.5.1.47). Catalysed by cysteine synthase: KUIN1_15610.
1-Aminocyclopropane-1-carboxylate => 2-Oxobutanoate. 1-Aminocyclopropane-1-carboxylate + H2O <=> 2-Oxobutanoate + Ammonia (R00997, EC 3.5.99.7). Catalysed by 1-aminocyclopropane-1-carboxylate deaminase: acdS (KUIN1_17870), KUIN1_16610.
O-Acetyl-L-serine => S-Sulfo-L-cysteine. O-Acetyl-L-serine + Thiosulfate <=> S-Sulfo-L-cysteine + Acetate (R03132, EC 2.5.1.144). Catalysed by S-sulfo-L-cysteine synthase (O-acetyl-L-serine-dependent): KUIN1_36610.
L-Methionine S-oxide => L-Methionine. L-Methionine + Thioredoxin disulfide + H2O <=> L-Methionine S-oxide + Thioredoxin (R02025, EC 1.8.4.14). Catalysed by L-methionine (R)-S-oxide reductase: KUIN1_35740.

The pathway described above: Cysteine and methionine metabolism - Pseudomonas sp. KUIN-1
KEGG pathway psku00270
Class: Metabolism > Amino acid metabolism

Modules complete in this genome
Cysteine biosynthesis, serine => cysteine (M00021)
Methionine salvage pathway (M00034)
